Citrate cycle (TCA cycle) in Nocardia cyriacigeorgica GUH-2
Subsystem of KBase model GCF_000284035.1, a genome-scale metabolic model of Nocardia cyriacigeorgica GUH-2. It holds 11 reactions and 10 genes.
The model file names no subsystems; reactions are grouped by the subsystem or pathway that their identifiers have in BiGG, VMH, KEGG or MetaCyc, so a group may be only a fragment of its pathway.

1. (S)-malate:NAD+ oxidoreductase, EC 1.1.1.299, 1.1.1.37
   NAD + L-Malate ⇌ NADH + Oxaloacetate + H+  (cytosol)
   Genes: NOCYR_RS17705

2. acetyl-CoA:oxaloacetate C-acetyltransferase (thioester-hydrolysing), EC 2.3.3.1, 2.3.3.16, 2.3.3.3
   H2O + Acetyl-CoA + Oxaloacetate → CoA + H+ + Citrate  (cytosol)
   Genes: NOCYR_RS03400 and NOCYR_RS03385

3. citrate hydro-lyase (cis-aconitate-forming), EC 4.2.1.3, 4.2.1.4
   Citrate ⇌ H2O + cis-Aconitate  (cytosol)
   Genes: NOCYR_RS13085

4. isocitrate hydro-lyase (cis-aconitate-forming), EC 4.2.1.3
   Isocitrate ⇌ H2O + cis-Aconitate  (cytosol)
   Genes: NOCYR_RS13085

5. Succinate:CoA ligase (ADP-forming), EC 6.2.1.5
   ATP + CoA + Succinate ⇌ ADP + Phosphate + Succinyl-CoA  (cytosol)
   Genes: NOCYR_RS23780 and NOCYR_RS23775

6. succinyl-CoA:enzyme N6-(dihydrolipoyl)lysine S-succinyltransferase, EC 2.3.1.61
   Succinyl-CoA + Dihydrolipoamide ⇌ CoA + S-Succinyldihydrolipoamide  (cytosol)
   Genes: NOCYR_RS22150

7. 3-Carboxy-1-hydroxypropyl-ThPP:lipoamde, EC 1.2.4.2
   Lipoamide + 3-Carboxy-1-hydroxypropyl-ThPP ⇌ TPP + S-Succinyldihydrolipoamide  (cytosol)
   Genes: NOCYR_RS22150

8. 2-Oxoglutarate:Thiamin diphosphate 2-oxidoreductase(decarboxylating, EC 1.2.4.2
   2-Oxoglutarate + TPP + H+ → CO2 + 3-Carboxy-1-hydroxypropyl-ThPP  (cytosol)
   Genes: NOCYR_RS22150

9. (S)-malate hydro-lyase (fumarate-forming), EC 4.2.1.2
   L-Malate ⇌ H2O + Fumarate  (cytosol)
   Genes: NOCYR_RS16850 or NOCYR_RS22785

10. Isocitrate:NADP+ oxidoreductase (decarboxylating), EC 1.1.1.42
   NADP + Isocitrate ⇌ NADPH + H+ + Oxalosuccinate  (cytosol)
   Genes: NOCYR_RS04960

11. oxalosuccinate carboxy-lyase (2-oxoglutarate-forming), EC 1.1.1.42, 4.1.1.-
   H+ + Oxalosuccinate → CO2 + 2-Oxoglutarate  (cytosol)
   Genes: NOCYR_RS04960

Genes: NOCYR_RS04960, NOCYR_RS22150, NOCYR_RS17705, NOCYR_RS23780, NOCYR_RS23775, NOCYR_RS16850, NOCYR_RS22785, NOCYR_RS13085, NOCYR_RS03400, NOCYR_RS03385